Biosynthesis of steroids in Acinetobacter baumannii strain 470.3362
Subsystem of iCN718 strain model 470.3362, a genome-scale metabolic model of Acinetobacter baumannii strain 470.3362. It holds 10 reactions and 7 genes.

1. 1-deoxy-D-xylulose 5-phosphate synthase (DXPS), EC 2.2.1.7
   Glyceraldehyde 3-phosphate + H+ + Pyruvate → CO2 + 1-deoxy-D-xylulose 5-phosphate  (cytosol)
   Genes: ABAYE0381

2. 1-deoxy-D-xylulose reductoisomerase (DXPRIi), EC 1.1.1.267
   1-deoxy-D-xylulose 5-phosphate + H+ + NADPH → 2-C-methyl-D-erythritol 4-phosphate + NADP+  (cytosol)
   Genes: ABAYE1581

3. 2-C-methyl-D-erythritol 4-phosphate cytidylyltransferase (MEPCT), EC 2.7.7.60
   2-C-methyl-D-erythritol 4-phosphate + CTP C9H12N3O14P3 + H+ → 4-(cytidine 5'-diphospho)-2-C-methyl-D-erythritol + Diphosphate  (cytosol)
   Genes: ABAYE1672

4. 2-C-methyl-D-erythritol 2,4-cyclodiphosphate synthase (MECDPS), EC 4.6.1.12
   2-phospho-4-(cytidine 5'-diphospho)-2-C-methyl-D-erythritol → 2-C-methyl-D-erythritol 2,4-cyclodiphosphate + CMP C9H12N3O8P  (cytosol)
   Genes: ABAYE1569

5. 2C-methyl-D-erythritol 2,4 cyclodiphosphate dehydratase (MECDPDH2)
   2-C-methyl-D-erythritol 2,4-cyclodiphosphate + NADH → 1-hydroxy-2-methyl-2-(E)-butenyl 4-diphosphate + H2O + NAD+  (cytosol)
   Genes: ABAYE3263

6. 1-hydroxy-2-methyl-2-(E)-butenyl 4-diphosphate reductase (ipdp) (IPDPS), EC 1.17.1.2
   1-hydroxy-2-methyl-2-(E)-butenyl 4-diphosphate + H+ + NADH → H2O + Isopentenyl diphosphate + NAD+  (cytosol)
   Genes: ABAYE0313

7. Dimethylallyltranstransferase (DMATT), EC 2.5.1.1
   Dimethylallyl diphosphate + Isopentenyl diphosphate → Geranyl diphosphate + Diphosphate  (cytosol)
   Genes: ABAYE0722

8. Geranyltranstransferase (GRTT), EC 2.5.1.10
   Geranyl diphosphate + Isopentenyl diphosphate → Farnesyl diphosphate + Diphosphate  (cytosol)
   Genes: ABAYE0722

9. Geranylgeranyltranstransferase (GGTT), EC 2.5.1.81
   Geranylgeranyl diphosphate C20H33O7P2 + Isopentenyl diphosphate → All trans Pentaprenyl diphosphate C25H41O7P2 + Diphosphate  (cytosol)

10. Trans-hexaprenyltranstransferase (HEXTT), EC 2.5.1.-
   All trans Hexaprenyl diphosphate C30H49O7P2 + Isopentenyl diphosphate → All-trans-Heptaprenyl diphosphate + Diphosphate  (cytosol)

Genes: ABAYE0381, ABAYE1581, ABAYE1672, ABAYE1569, ABAYE3263, ABAYE0313, ABAYE0722